Purine and Pyrimidine Biosynthesis in an organism or community that the file does not name
Subsystem of GCF_020709385.1 (pascalaldo/bigg_models_data), a genome-scale metabolic model of an organism or community that the file does not name. It holds 22 reactions and 31 genes.
The model file names no subsystems; reactions are grouped by the subsystem or pathway that their identifiers have in BiGG, VMH, KEGG or MetaCyc, so a group may be only a fragment of its pathway.

1. Adenylosuccinate synthase (ADSS), EC 6.3.4.4
   L-Aspartate + GTP + IMP -> N6-(1,2-Dicarboxyethyl)-AMP + GDP + 2 H+ + Phosphate  (cytosol)
   Genes: CLOINNGCF_020709385_18065

2. Adenylsuccinate lyase (ADSL1r), EC 4.3.2.2
   N6-(1,2-Dicarboxyethyl)-AMP <-> AMP + Fumarate  (cytosol)
   Genes: CLOINNGCF_020709385_18045

3. Adenylosuccinate lyase (ADSL2r), EC 4.3.2.2
   (S)-2-[5-Amino-1-(5-phospho-D-ribosyl)imidazole-4-carboxamido]succinate <-> 5-Amino-1-(5-Phospho-D-ribosyl)imidazole-4-carboxamide + Fumarate  (cytosol)
   Genes: CLOINNGCF_020709385_18045

4. Phosphoribosylaminoimidazolecarboxamide formyltransferase (AICART), EC 2.1.2.3
   10-Formyltetrahydrofolate + 5-Amino-1-(5-Phospho-D-ribosyl)imidazole-4-carboxamide <-> 5-Formamido-1-(5-phospho-D-ribosyl)imidazole-4-carboxamide + 5,6,7,8-Tetrahydrofolate  (cytosol)
   Genes: CLOINNGCF_020709385_03070

5. IMP cyclohydrolase (IMPC), EC 2.1.2.3, 3.5.4.10
   H2O + IMP <-> 5-Formamido-1-(5-phospho-D-ribosyl)imidazole-4-carboxamide  (cytosol)
   Genes: CLOINNGCF_020709385_03070

6. Phosphoribosylglycinamide formyltransferase (GARFT), EC 2.1.2.2
   10-Formyltetrahydrofolate + N1-(5-Phospho-D-ribosyl)glycinamide <-> N2-Formyl-N1-(5-phospho-D-ribosyl)glycinamide + H+ + 5,6,7,8-Tetrahydrofolate  (cytosol)
   Genes: CLOINNGCF_020709385_03075

7. Phosphoribosylformylglycinamidine synthase (PRFGS), EC 6.3.5.3
   ATP + N2-Formyl-N1-(5-phospho-D-ribosyl)glycinamide + L-Glutamine + H2O -> ADP + 2-(Formamido)-N1-(5-phospho-D-ribosyl)acetamidine + L-Glutamate + 2 H+ + Phosphate  (cytosol)
   Genes: CLOINNGCF_020709385_03095

8. Aspartate carbamoyltransferase (ASPCT), EC 2.1.3.2
   L-Aspartate + Carbamoyl phosphate -> N-Carbamoyl-L-aspartate + H+ + Phosphate  (cytosol)
   Genes: CLOINNGCF_020709385_20965 or CLOINNGCF_020709385_21305

9. Dihydroorotase (DHORTS), EC 3.5.2.3
   (S)-Dihydroorotate + H2O <-> N-Carbamoyl-L-aspartate + H+  (cytosol)
   Genes: CLOINNGCF_020709385_13900 or CLOINNGCF_020709385_20965 or CLOINNGCF_020709385_21300

10. CTP synthase (glutamine) (CTPS2), EC 6.3.4.2
   ATP + L-Glutamine + H2O + UTP -> ADP + CTP + L-Glutamate + 2 H+ + Phosphate  (cytosol)
   Genes: CLOINNGCF_020709385_18050

11. Dihydroorotic acid (menaquinone-8) (DHORD5)
   (S)-Dihydroorotate + Menaquinone 8 -> Menaquinol 8 + Orotate  (cytosol)
   Genes: CLOINNGCF_020709385_17580

12. Orotate phosphoribosyltransferase (ORPT), EC 2.4.2.10
   Orotidine 5'-phosphate + Diphosphate <-> Orotate + 5-Phospho-alpha-D-ribose 1-diphosphate  (cytosol)
   Genes: CLOINNGCF_020709385_21270

13. Glutamine phosphoribosyldiphosphate amidotransferase (GLUPRT), EC 2.4.2.14
   L-Glutamine + H2O + 5-Phospho-alpha-D-ribose 1-diphosphate -> L-Glutamate + Diphosphate + 5-Phospho-beta-D-ribosylamine  (cytosol)
   Genes: CLOINNGCF_020709385_02105 or CLOINNGCF_020709385_11675

14. Phosphoribosylglycinamide synthase (PRAGSr), EC 6.3.4.13
   ATP + Glycine + 5-Phospho-beta-D-ribosylamine <-> ADP + N1-(5-Phospho-D-ribosyl)glycinamide + H+ + Phosphate  (cytosol)
   Genes: CLOINNGCF_020709385_14560

15. GAR transformylase-T (GART), EC 2.1.2.-
   ATP + Formate + N1-(5-Phospho-D-ribosyl)glycinamide -> ADP + N2-Formyl-N1-(5-phospho-D-ribosyl)glycinamide + H+ + Phosphate  (cytosol)
   Genes: CLOINNGCF_020709385_20965

16. Dihydoorotic acid dehydrogenase  irreversible (DHORDi), EC 1.3.99.11
   (S)-Dihydroorotate + O2 -> Hydrogen peroxide + Orotate  (cytosol)
   Genes: CLOINNGCF_020709385_21280 and CLOINNGCF_020709385_21285

17. IMP dehydrogenase (IMPD), EC 1.1.1.205
   H2O + IMP + NAD+ -> H+ + NADH + Xanthosine 5'-phosphate  (cytosol)
   Genes: CLOINNGCF_020709385_04495 or CLOINNGCF_020709385_05335 or CLOINNGCF_020709385_12490

18. GMP synthase (GMPS2), EC 6.3.5.2
   ATP + L-Glutamine + H2O + Xanthosine 5'-phosphate -> AMP + L-Glutamate + GMP + 2 H+ + Diphosphate  (cytosol)
   Genes: CLOINNGCF_020709385_02185 or CLOINNGCF_020709385_12305

19. Guanylate kinase  GMPdATP (GK2), EC 2.7.4.8
   DATP + GMP <-> DADP + GDP  (cytosol)
   Genes: CLOINNGCF_020709385_07235

20. Orotidine-5'-phosphate decarboxylase (OMPDC), EC 4.1.1.23
   H+ + Orotidine 5'-phosphate -> CO2 + UMP  (cytosol)
   Genes: CLOINNGCF_020709385_21275

21. Phosphoribosylaminoimidazolesuccinocarboxamide synthase (PRASCSi), EC 6.3.2.6
   5-amino-1-(5-phospho-D-ribosyl)imidazole-4-carboxylate + L-Aspartate + ATP -> (S)-2-[5-Amino-1-(5-phospho-D-ribosyl)imidazole-4-carboxamido]succinate + ADP + H+ + Phosphate  (cytosol)
   Genes: CLOINNGCF_020709385_18040

22. YUMP synthetase (YUMPS)
   Alpha-D-Ribose 5-phosphate + Uracil <-> H2O + Pseudouridine 5 phosphate  (cytosol)
   Genes: CLOINNGCF_020709385_00275 or CLOINNGCF_020709385_18165 or (CLOINNGCF_020709385_18165 and CLOINNGCF_020709385_20300) or (CLOINNGCF_020709385_05220 and CLOINNGCF_020709385_12095 and CLOINNGCF_020709385_18395)